A KEGG organism pathway
Organism: Nyctereutes procyonoides (raccoon dog) (Eukaryotes > Animals > Mammals > Carnivora) (part 10 of 14)
Derived from the reference map by orthology, which does not show that the pathway is active here.

## Further reactions
- 4-Guanidinobutanoate <=> 4-Aminobutanoate. 4-Guanidinobutanoate + H2O <=> 4-Aminobutanoate + Urea (R01990, EC 3.5.3.7). Catalysed by taurocyamine/4-guanidinobutanoate/3-guanidinopropanoate hydrolase: AGMAT (129513407).
- D-Arginine <=> 5-Guanidino-2-oxopentanoate. D-Arginine + H2O + Oxygen <=> 5-Guanidino-2-oxopentanoate + Ammonia + Hydrogen peroxide (R02923, EC 1.4.3.3). Catalysed by D-amino-acid oxidase: DAO.
- L-Citrulline <=> L-Arginine. 2 L-Arginine + 4 Oxygen + 3 NADPH + 3 H+ <=> 2 Nitric oxide + 2 L-Citrulline + 3 NADP+ + 4 H2O (R00557, EC 1.14.13.39). Catalysed by nitric-oxide synthase, brain: NOS1; nitric-oxide synthase, inducible: NOS2; nitric-oxide synthase, endothelial: NOS3.
- Pyridoxal phosphate <=> Pyridoxamine phosphate. Pyridoxamine phosphate + H2O + Oxygen <=> Pyridoxal phosphate + Ammonia + Hydrogen peroxide (R00277, EC 1.4.3.5). Catalysed by pyridoxamine 5'-phosphate oxidase: PNPO.
- Pyridoxamine phosphate <=> Pyridoxamine. ATP + Pyridoxamine <=> ADP + Pyridoxamine phosphate (R02493, EC 2.7.1.35). Catalysed by pyridoxine kinase: PDXK.
- Pyridoxamine phosphate <=> Pyridoxamine. Pyridoxamine + Orthophosphate <=> Pyridoxamine phosphate + H2O (R02494, EC 3.1.3.74). Catalysed by pyridoxal phosphatase: PDXP; pyridoxal phosphate phosphatase PHOSPHO2: PHOSPHO2.
- D-Gluconic acid <=> D-Glucono-1,5-lactone. D-Glucono-1,5-lactone + H2O <=> D-Gluconic acid (R01519, EC 3.1.1.17). Catalysed by gluconolactonase: RGN.
- D-Gluconic acid <=> 6-Phospho-D-gluconate. ATP + D-Gluconic acid <=> ADP + 6-Phospho-D-gluconate (R01737, EC 2.7.1.12). Catalysed by gluconokinase: IDNK (129500939).
- Tryptamine <=> Indole-3-acetaldehyde. Tryptamine + H2O + Oxygen <=> Indole-3-acetaldehyde + Ammonia + Hydrogen peroxide (R02173, EC 1.4.3.22, 1.4.3.4). Catalysed by monoamine oxidase: MAOB, MAOA; diamine oxidase: AOC1 (129515628).
- Pregnenolone <=> 3beta-Hydroxypregn-5-en-20-one sulfate. Pregnenolone + Sulfate <=> 3beta-Hydroxypregn-5-en-20-one sulfate + H2O (R08942, EC 3.1.6.2). Catalysed by steryl-sulfatase: STS.
- Pregnenolone <=> 3beta-Hydroxypregn-5-en-20-one sulfate. Pregnenolone + 3'-Phosphoadenylyl sulfate <=> 3beta-Hydroxypregn-5-en-20-one sulfate + Adenosine 3',5'-bisphosphate (R08978, EC 2.8.2.2). Catalysed by alcohol sulfotransferase: SULT2B1.
- 17alpha-Hydroxyprogesterone <=> Androstenedione. 17alpha-Hydroxyprogesterone + [Reduced NADPH---hemoprotein reductase] + Oxygen <=> Androstenedione + Acetate + [Oxidized NADPH---hemoprotein reductase] + H2O (R08518, EC 1.14.14.32). Catalysed by steroid 17alpha-monooxygenase / 17alpha-hydroxyprogesterone deacetylase: 129493641.
- Androstenedione <=> 11beta-Hydroxyandrost-4-ene-3,17-dione. 2 Reduced adrenal ferredoxin + Androstenedione + Oxygen + 2 H+ <=> 11beta-Hydroxyandrost-4-ene-3,17-dione + 2 Oxidized adrenal ferredoxin + H2O (R02725, EC 1.14.15.4). Catalysed by steroid 11beta-monooxygenase: 129502591.
- 11beta-Hydroxyandrost-4-ene-3,17-dione <=> Adrenosterone. 11beta-Hydroxyandrost-4-ene-3,17-dione + NADP+ <=> Adrenosterone + NADPH + H+ (R04758, EC 1.1.1.146). Catalysed by corticosteroid 11-beta-dehydrogenase isozyme 1: HSD11B1, HSD11B1L.
- Androstenedione <=> 5alpha-Androstane-3,17-dione. 5alpha-Androstane-3,17-dione + NADP+ <=> Androstenedione + NADPH + H+ (R10242, EC 1.3.1.22). Catalysed by 3-oxo-5-alpha-steroid 4-dehydrogenase 1: SRD5A1; 3-oxo-5-alpha-steroid 4-dehydrogenase 2: SRD5A2; 3-oxo-5-alpha-steroid 4-dehydrogenase 3 / polyprenol reductase: SRD5A3.
- 5alpha-Androstane-3,17-dione <=> Dihydrotestosterone. 5alpha-Androstane-3,17-dione + NADPH + H+ <=> Dihydrotestosterone + NADP+ (R13220, EC 1.1.1.51, 1.1.1.64). Catalysed by aldo-keto reductase family 1 member C3: 129514265; testosterone 17beta-dehydrogenase (NADP+): HSD17B3.
- 5alpha-Androstane-3,17-dione <=> Dihydrotestosterone. 5alpha-Androstane-3,17-dione + NADH + H+ <=> Dihydrotestosterone + NAD+ (R13221, EC 1.1.1.51). Catalysed by aldo-keto reductase family 1 member C3: 129514265.
- Androsterone <=> 5alpha-Androstane-3,17-dione. Androsterone + NAD+ <=> 5alpha-Androstane-3,17-dione + NADH + H+ (R02476, EC 1.1.1.239, 1.1.1.-). Catalysed by 17beta-estradiol 17-dehydrogenase / all-trans-retinol dehydrogenase (NAD+) / 3alpha(17beta)-hydroxysteroid dehydrogenase (NAD+): 129511964; 11-cis-retinol dehydrogenase / 3alpha-hydroxysteroid dehydrogenase: RDH5; retinol dehydrogenase / 3alpha-hydroxysteroid dehydrogenase: DHRS9.
- Androsterone <=> Androsterone glucuronide. Androsterone + UDP-glucuronate <=> Androsterone glucuronide + UDP (R02478, EC 2.4.1.17). Catalysed by glucuronosyltransferase: 129493696, 129493697, 129493754, 129503300, 129503302, 129503303, 129506279, 129506322, 129516185, 129521338, 129523177, 129523178, 129523179, 129523180.
- Progesterone <=> 5beta-Pregnane-3,20-dione. 5beta-Pregnane-3,20-dione + Acceptor <=> Progesterone + Reduced acceptor (R02215, EC 1.3.99.6). Catalysed by 3-oxo-5-beta-steroid 4-dehydrogenase: AKR1D1.
- Progesterone <=> 11beta-Hydroxyprogesterone. Progesterone + 2 Reduced ferredoxin + Oxygen + 2 H+ <=> 11beta-Hydroxyprogesterone + 2 Oxidized ferredoxin + H2O (R02218, EC 1.14.15.4). Catalysed by steroid 11beta-monooxygenase: 129502591.
- 11beta-Hydroxyprogesterone <=> Corticosterone. 11beta-Hydroxyprogesterone + [Reduced NADPH---hemoprotein reductase] + Oxygen <=> Corticosterone + [Oxidized NADPH---hemoprotein reductase] + H2O (R03849, EC 1.14.14.16). Catalysed by steroid 21-monooxygenase: 129513000.
- Progesterone <=> 5beta-Pregnane-3,20-dione. Progesterone + NADPH + H+ <=> 5beta-Pregnane-3,20-dione + NADP+ (R02219, EC 1.3.1.3). Catalysed by 3-oxo-5-beta-steroid 4-dehydrogenase: AKR1D1.
- Dehydroepiandrosterone <=> Dehydroepiandrosterone sulfate. Dehydroepiandrosterone sulfate + H2O <=> Dehydroepiandrosterone + Sulfate (R03404, EC 3.1.6.2). Catalysed by steryl-sulfatase: STS.
- Dehydroepiandrosterone <=> Dehydroepiandrosterone sulfate. 3'-Phosphoadenylyl sulfate + Dehydroepiandrosterone <=> Adenosine 3',5'-bisphosphate + Dehydroepiandrosterone sulfate (R03405, EC 2.8.2.2). Catalysed by alcohol sulfotransferase: SULT2B1.
- Estrone <=> Estrone 3-sulfate. 3'-Phosphoadenylyl sulfate + Estrone <=> Adenosine 3',5'-bisphosphate + Estrone 3-sulfate (R02350, EC 2.8.2.4). Catalysed by estrone sulfotransferase: SULT1E1 (129503271).
- Estrone <=> Estradiol-17beta. Estradiol-17beta + NAD+ <=> Estrone + NADH + H+ (R02352, EC 1.1.1.51, 1.1.1.62). Catalysed by 17beta-estradiol 17-dehydrogenase: HSD17B1 (129512561); aldo-keto reductase family 1 member C3: 129514265; 17beta-estradiol 17-dehydrogenase / very-long-chain 3-oxoacyl-CoA reductase: HSD17B12 (129494107); 17beta-estradiol 17-dehydrogenase / 3alpha(17beta)-hydroxysteroid dehydrogenase (NAD+): HSD17B2; 17beta-estradiol 17-dehydrogenase / all-trans-retinol dehydrogenase (NAD+) / 3alpha(17beta)-hydroxysteroid dehydrogenase (NAD+): 129511964; 17beta-estradiol 17-dehydrogenase / 3alpha(17beta)-hydroxysteroid dehydrogenase (NAD+) / 3-oxoacyl-[acyl-carrier protein] reductase alpha subunit: HSD17B8; 17beta-estradiol 17-dehydrogenase / 3beta-hydroxysteroid 3-dehydrogenase: HSD17B7.
- Estradiol-17beta <=> 19-Oxotestosterone. 19-Oxotestosterone + Oxygen + [Reduced NADPH---hemoprotein reductase] <=> Estradiol-17beta + Formate + [Oxidized NADPH---hemoprotein reductase] + H2O (R03087, EC 1.14.14.14). Catalysed by aromatase: 129506221.
- 19-Oxotestosterone <=> 19-Hydroxytestosterone. 19-Hydroxytestosterone + [Reduced NADPH---hemoprotein reductase] + Oxygen <=> 19-Oxotestosterone + [Oxidized NADPH---hemoprotein reductase] + 2 H2O (R04761, EC 1.14.14.14). Catalysed by aromatase: 129506221.
- 19-Hydroxytestosterone <=> Testosterone. Testosterone + [Reduced NADPH---hemoprotein reductase] + Oxygen <=> 19-Hydroxytestosterone + [Oxidized NADPH---hemoprotein reductase] + H2O (R02501, EC 1.14.14.14). Catalysed by aromatase: 129506221.
- Testosterone <=> Androstenediol. Testosterone + H+ + NADH <=> Androstenediol + NAD+ (R02499, EC 1.1.1.145, 5.3.3.1). Catalysed by 3beta-hydroxy-Delta5-steroid dehydrogenase / steroid Delta-isomerase: 129501295.
- Androstenediol <=> Dehydroepiandrosterone. Androstenediol + NAD+ <=> Dehydroepiandrosterone + NADH + H+ (R03406, EC 1.1.1.51). Catalysed by aldo-keto reductase family 1 member C3: 129514265.
- Androstenediol <=> Dehydroepiandrosterone. Androstenediol + NADP+ <=> Dehydroepiandrosterone + NADPH + H+ (R03407, EC 1.1.1.51). Catalysed by aldo-keto reductase family 1 member C3: 129514265.
- Estradiol-17beta <=> Estriol. Estradiol-17beta + H+ + Oxygen + NADPH <=> Estriol + NADP+ + H2O (R03089, EC 1.14.14.1). Catalysed by cytochrome P450 family 1 subfamily A1: 129506483.
- Estriol <=> 16alpha-Hydroxyestrone. Estriol + NAD+ <=> 16alpha-Hydroxyestrone + NADH + H+ (R04681, EC 1.1.1.62). Catalysed by 17beta-estradiol 17-dehydrogenase: HSD17B1; 17beta-estradiol 17-dehydrogenase / very-long-chain 3-oxoacyl-CoA reductase: HSD17B12; 17beta-estradiol 17-dehydrogenase / 3alpha(17beta)-hydroxysteroid dehydrogenase (NAD+): HSD17B2; 17beta-estradiol 17-dehydrogenase / all-trans-retinol dehydrogenase (NAD+) / 3alpha(17beta)-hydroxysteroid dehydrogenase (NAD+): 129511964; 17beta-estradiol 17-dehydrogenase / 3alpha(17beta)-hydroxysteroid dehydrogenase (NAD+) / 3-oxoacyl-[acyl-carrier protein] reductase alpha subunit: HSD17B8; 17beta-estradiol 17-dehydrogenase / 3beta-hydroxysteroid 3-dehydrogenase: HSD17B7.
- Estriol <=> 16alpha-Hydroxyestrone. Estriol + NADP+ <=> 16alpha-Hydroxyestrone + NADPH + H+ (R04682, EC 1.1.1.62). Catalysed by 17beta-estradiol 17-dehydrogenase: HSD17B1; 17beta-estradiol 17-dehydrogenase / very-long-chain 3-oxoacyl-CoA reductase: HSD17B12; 17beta-estradiol 17-dehydrogenase / 3alpha(17beta)-hydroxysteroid dehydrogenase (NAD+): HSD17B2; 17beta-estradiol 17-dehydrogenase / all-trans-retinol dehydrogenase (NAD+) / 3alpha(17beta)-hydroxysteroid dehydrogenase (NAD+): 129511964; 17beta-estradiol 17-dehydrogenase / 3alpha(17beta)-hydroxysteroid dehydrogenase (NAD+) / 3-oxoacyl-[acyl-carrier protein] reductase alpha subunit: HSD17B8; 17beta-estradiol 17-dehydrogenase / 3beta-hydroxysteroid 3-dehydrogenase: HSD17B7.
- Estrone <=> Estradiol-17beta. Estradiol-17beta + NADP+ <=> Estrone + NADPH + H+ (R02353, EC 1.1.1.51, 1.1.1.62). Catalysed by 17beta-estradiol 17-dehydrogenase: HSD17B1; aldo-keto reductase family 1 member C3: 129514265; 17beta-estradiol 17-dehydrogenase / very-long-chain 3-oxoacyl-CoA reductase: HSD17B12; 17beta-estradiol 17-dehydrogenase / 3alpha(17beta)-hydroxysteroid dehydrogenase (NAD+): HSD17B2; 17beta-estradiol 17-dehydrogenase / all-trans-retinol dehydrogenase (NAD+) / 3alpha(17beta)-hydroxysteroid dehydrogenase (NAD+): 129511964; 17beta-estradiol 17-dehydrogenase / 3alpha(17beta)-hydroxysteroid dehydrogenase (NAD+) / 3-oxoacyl-[acyl-carrier protein] reductase alpha subunit: HSD17B8; 17beta-estradiol 17-dehydrogenase / 3beta-hydroxysteroid 3-dehydrogenase: HSD17B7.
- Estrone <=> 16alpha-Hydroxyestrone. Estrone + H+ + Oxygen + NADPH <=> 16alpha-Hydroxyestrone + NADP+ + H2O (R02356, EC 1.14.14.1). Catalysed by cytochrome P450 family 3 subfamily A: 129519424, 129519425, 129519426, 129519435.
- Thymidine <=> dTMP. ATP + Thymidine <=> ADP + dTMP (R01567, EC 2.7.1.21). Catalysed by thymidine kinase: TK2 (129497698), TK1 (129507092).
- dTMP <=> dTDP. dTDP + H2O <=> dTMP + Orthophosphate (R02092, EC 3.6.1.5). Catalysed by apyrase: ENTPD1, ENTPD3, ENTPD8.
- dTDP <=> dTTP. dTTP + H2O <=> dTDP + Orthophosphate (R02095, EC 3.6.1.5). Catalysed by apyrase: ENTPD1, ENTPD3, ENTPD8.
- dTTP <=> dTMP. dTTP + H2O <=> dTMP + Diphosphate (R11323, EC 3.6.1.9, 3.6.1.-). Catalysed by ectonucleotide pyrophosphatase/phosphodiesterase family member 1/3: ENPP1, 129512935; putative bifunctional nucleoside triphosphate pyrophosphatase / methyltransferase: ASMTL.
- Thymidine <=> dTMP. dTMP + H2O <=> Thymidine + Orthophosphate (R01569, EC 3.1.3.5, 3.1.3.89). Catalysed by 5'-nucleotidase: NT5M, NT5C, NT5C1B, NT5C1A, NT5C2; 5'-deoxynucleotidase: HDDC2; 5'-nucleotidase: NT5E.
- iGb3-Cer + UDP-N-acetyl-D-galactosamine <=> iGb4-Cer. UDP-N-acetyl-D-galactosamine + iGb3-Cer <=> UDP + iGb4-Cer (R11321, EC 2.4.1.79). Catalysed by galactosylgalactosylglucosylceramide beta-D-acetylgalactosaminyltransferase: B3GALNT1.
- iGb4-Cer + UDP-N-acetyl-D-galactosamine <=> (Gal)2 (GalNAc)2 (Glc)1 (Cer)1. UDP-N-acetyl-D-galactosamine + iGb4-Cer <=> UDP + G02977 (R11322, EC 2.4.1.88). Catalysed by globoside alpha-N-acetylgalactosaminyltransferase: GBGT1 (129516418).
- Thomsen-Friedenreich antigen <=> Sialyl T antigen. CMP-N-acetylneuraminate + Thomsen-Friedenreich antigen <=> CMP + Sialyl T antigen (R05913, EC 2.4.3.4). Catalysed by beta-galactoside alpha-2,3-sialyltransferase (sialyltransferase 4A): ST3GAL1 (129502431); beta-galactoside alpha-2,3-sialyltransferase (sialyltransferase 4B): ST3GAL2 (129497560).
- Sialyl T antigen <=> (Gal)1 (GalNAc)1 (Neu5Ac)2 (Ser/Thr)1. CMP-N-acetylneuraminate + Sialyl T antigen <=> CMP + G00027 (R05914, EC 2.4.3.3, 2.4.3.7). Catalysed by N-acetylgalactosaminide alpha-2,6-sialyltransferase (sialyltransferase 7C): ST6GALNAC3 (129520315); N-acetylgalactosaminide alpha-2,6-sialyltransferase (sialyltransferase 7D): ST6GALNAC4 (129517573); alpha-N-acetylgalactosaminide alpha-2,6-sialyltransferase (sialyltransferase 7A): ST6GALNAC1 (129512770); alpha-N-acetylgalactosaminide alpha-2,6-sialyltransferase (sialyltransferase 7B): ST6GALNAC2 (129507908).
- (GalNAc)1 (GlcNAc)1 (Ser/Thr)1 <=> (Gal)1 (GalNAc)1 (GlcNAc)1 (Ser/Thr)1. UDP-D-galactose + G00031 <=> UDP + G00032 (R07628, EC 2.4.1.-). Catalysed by beta-1,4-galactosyltransferase 5: B4GALT5.
- Biotin <=> Biotinyl-5'-AMP. ATP + Biotin <=> Diphosphate + Biotinyl-5'-AMP (R01074, EC 6.3.4.10, 6.3.4.11, 6.3.4.15, 6.3.4.9). Catalysed by biotin---protein ligase: HLCS (129502090).
- Biotinyl-5'-AMP <=> Holo-[carboxylase]. Biotinyl-5'-AMP + Apo-[carboxylase] <=> AMP + Holo-[carboxylase] (R05145, EC 6.3.4.10, 6.3.4.11, 6.3.4.15, 6.3.4.9). Catalysed by biotin---protein ligase: HLCS.
- HCO3- <=> CO2. HCO3- + H+ <=> CO2 + H2O (R10092, EC 4.2.1.1). Catalysed by carbonic anhydrase: CA9 (129495105), CA5B (129517773); carbonic anhydrase 2: CA2 (129495793); carbonic anhydrase 4: CA4 (129517178).
- Starch <=> alpha-D-Glucose. Starch + H2O <=> D-Glucose + Starch (R01790, EC 3.2.1.3). Catalysed by maltase-glucoamylase: 129515796, MGAM.
- Starch <=> Dextrin. Starch <=> Dextrin + Maltose (R02112, EC 3.2.1.1). Catalysed by alpha-amylase: 129519463.
- Maltodextrin <=> Maltose. Maltodextrin + H2O <=> Maltose (R11262, EC 3.2.1.1). Catalysed by alpha-amylase: 129519463.
- Maltose <=> D-Glucose. Maltose + H2O <=> 2 D-Glucose (R00028, EC 3.2.1.20). Catalysed by maltase-glucoamylase: 129515796, MGAM; lysosomal alpha-glucosidase: GAA; neutral alpha-glucosidase C: GANC.
- S-Adenosyl-L-homocysteine <=> S-Adenosyl-L-methionine. S-Adenosyl-L-methionine + Glycine <=> S-Adenosyl-L-homocysteine + Sarcosine (R00367, EC 2.1.1.20). Catalysed by glycine N-methyltransferase: GNMT (129512905).
- 6-Pyruvoyltetrahydropterin <=> 6-Lactoyl-5,6,7,8-tetrahydropterin. 6-Lactoyl-5,6,7,8-tetrahydropterin + NADP+ <=> 6-Pyruvoyltetrahydropterin + NADPH + H+ (R04285, EC 1.1.1.184, 1.1.1.21). Catalysed by aldehyde reductase: AKR1B1, 129510552; carbonyl reductase 1: 129502220, 129502221, 129502222, 129502223, 129502225, 129516679.
- 6-Lactoyl-5,6,7,8-tetrahydropterin <=> Tetrahydrobiopterin. Tetrahydrobiopterin + NADP+ <=> 6-Lactoyl-5,6,7,8-tetrahydropterin + NADPH + H+ (R01813, EC 1.1.1.153). Catalysed by sepiapterin reductase: SPR.
- Tetrahydrobiopterin <=> Dihydrobiopterin. Dihydrobiopterin + NADH + H+ <=> Tetrahydrobiopterin + NAD+ (R01793, EC 1.5.1.34). Catalysed by dihydropteridine reductase: QDPR (129510441).
- 7,8-Dihydrobiopterin <=> Sepiapterin. 7,8-Dihydrobiopterin + NADP+ <=> Sepiapterin + NADPH + H+ (R02975, EC 1.1.1.153, 1.1.1.184). Catalysed by sepiapterin reductase: SPR; carbonyl reductase 1: 129502220, 129502221, 129502222, 129502223, 129502225, 129516679.
- Tetrahydrobiopterin <=> Dihydrobiopterin. Dihydrobiopterin + NADPH + H+ <=> Tetrahydrobiopterin + NADP+ (R01794, EC 1.5.1.34). Catalysed by dihydropteridine reductase: QDPR.
- Tetrahydrobiopterin <=> 4a-Hydroxytetrahydrobiopterin. L-Phenylalanine + Tetrahydrobiopterin + Oxygen <=> L-Tyrosine + 4a-Hydroxytetrahydrobiopterin (R07211, EC 1.14.16.1). Catalysed by phenylalanine-4-hydroxylase: PAH.
- 4a-Hydroxytetrahydrobiopterin <=> Dihydrobiopterin. 4a-Hydroxytetrahydrobiopterin <=> Dihydrobiopterin + H2O (R04734, EC 4.2.1.96). Catalysed by 4a-hydroxytetrahydrobiopterin dehydratase: PCBD2 (129494981), PCBD1 (129509613).
- Tetrahydrobiopterin <=> 4a-Hydroxytetrahydrobiopterin. L-Tyrosine + Tetrahydrobiopterin + Oxygen <=> 3,4-Dihydroxy-L-phenylalanine + 4a-Hydroxytetrahydrobiopterin (R07212, EC 1.14.16.2). Catalysed by tyrosine 3-monooxygenase: TH.
- Tetrahydrobiopterin <=> 4a-Hydroxytetrahydrobiopterin. L-Tryptophan + Tetrahydrobiopterin + Oxygen <=> 5-Hydroxy-L-tryptophan + 4a-Hydroxytetrahydrobiopterin (R07213, EC 1.14.16.4). Catalysed by tryptophan 5-monooxygenase: TPH1, TPH2.
- Tetrahydrobiopterin <=> 6-(1'-Hydroxy-2'-oxopropyl)-tetrahydropterin. Tetrahydrobiopterin + NADP+ <=> 6-(1'-Hydroxy-2'-oxopropyl)-tetrahydropterin + NADPH + H+ (R11764, EC 1.1.1.21). Catalysed by aldehyde reductase: AKR1B1, 129510552.
- 6-(1'-Hydroxy-2'-oxopropyl)-tetrahydropterin <=> 6-Pyruvoyltetrahydropterin. 6-(1'-Hydroxy-2'-oxopropyl)-tetrahydropterin + NADP+ <=> 6-Pyruvoyltetrahydropterin + NADPH + H+ (R11763, EC 1.1.1.153, 1.1.1.213). Catalysed by sepiapterin reductase: SPR; aldo-keto reductase family 1 member C3: 129514265.
- Tetrahydrobiopterin <=> 7,8-Dihydrobiopterin. Tetrahydrobiopterin + NADP+ <=> 7,8-Dihydrobiopterin + NADPH + H+ (R11765, EC 1.5.1.3). Catalysed by dihydrofolate reductase: 129498752, DHFR.
- Naringenin <=> Naringenin 7-O-beta-D-glucoside. Naringenin 7-O-beta-D-glucoside + H2O <=> Naringenin + beta-D-Glucose (R13081, EC 3.2.1.21). Catalysed by beta-glucosidase: 129510083.
- N-Acetylneuraminate <=> N-Acetyl-D-mannosamine. N-Acetylneuraminate <=> N-Acetyl-D-mannosamine + Pyruvate (R01811, EC 4.1.3.3). Catalysed by N-acetylneuraminate lyase: NPL (129506076).
- Tyramine <=> 4-Hydroxyphenylacetaldehyde. Tyramine + H2O + Oxygen <=> 4-Hydroxyphenylacetaldehyde + Ammonia + Hydrogen peroxide (R02382, EC 1.4.3.21, 1.4.3.4). Catalysed by monoamine oxidase: MAOB, MAOA; primary-amine oxidase: 129512067, 129512088, AOC2.
- Very-long-chain acyl-CoA <=> Very-long-chain trans-2,3-dehydroacyl-CoA. Very-long-chain acyl-CoA + NADP+ <=> Very-long-chain trans-2,3-dehydroacyl-CoA + NADPH + H+ (R10828, EC 1.3.1.93). Catalysed by very-long-chain enoyl-CoA reductase: TECR (129522448).
- 1,3-Diaminopropane <=> 3-Aminopropanal. 1,3-Diaminopropane + Oxygen + H2O <=> 3-Aminopropanal + Ammonia + Hydrogen peroxide (R03139, EC 1.4.3.21). Catalysed by primary-amine oxidase: 129512067, 129512088, AOC2.
- (S)-4-Hydroxymandelonitrile <=> Dhurrin. Dhurrin + H2O <=> (S)-4-Hydroxymandelonitrile + beta-D-Glucose (R10035, EC 3.2.1.21). Catalysed by beta-glucosidase: 129510083.
- Sphinganine <=> Sphinganine 1-phosphate. ATP + Sphinganine <=> ADP + Sphinganine 1-phosphate (R02976, EC 2.7.1.91). Catalysed by sphingosine kinase: SPHK2, SPHK1.
- Sphinganine 1-phosphate <=> Ethanolamine phosphate. Sphinganine 1-phosphate <=> Ethanolamine phosphate + Hexadecanal (R02464, EC 4.1.2.27). Catalysed by sphinganine-1-phosphate aldolase: SGPL1.
- Ethanolamine phosphate <=> Acetaldehyde. Ethanolamine phosphate + H2O <=> Acetaldehyde + Ammonia + Orthophosphate (R00748, EC 4.2.3.2). Catalysed by ethanolamine-phosphate phospho-lyase: ETNPPL (129521237).
- Sphinganine <=> Dihydroceramide. Dihydroceramide + H2O <=> Fatty acid + Sphinganine (R06518, EC 3.5.1.23). Catalysed by dihydroceramidase: ACER3 (129506655); acid ceramidase: ASAH1; neutral ceramidase: ASAH2.
- Sphinganine <=> Sphinganine 1-phosphate. Sphinganine 1-phosphate + H2O <=> Sphinganine + Orthophosphate (R06520, EC 3.1.3.4). Catalysed by phospholipid phosphatase: PLPP3, PLPP1, PLPP2; sphingosine-1-phosphate phosphatase 1: SGPP1 (129496365); sphingosine-1-phosphate phosphotase 2: SGPP2 (129522679).
- Phytosphingosine <=> Phytoceramide. Phytoceramide + H2O <=> Fatty acid + Phytosphingosine (R06528, EC 3.5.1.23). Catalysed by acid ceramidase: ASAH1; neutral ceramidase: ASAH2.
- N-Acylsphingosine <=> Ceramide 1-phosphate. ATP + N-Acylsphingosine <=> ADP + Ceramide 1-phosphate (R01495, EC 2.7.1.138). Catalysed by ceramide kinase: CERK (129511377).
- N-Acylsphingosine <=> Sphingosine. Acyl-CoA + Sphingosine <=> CoA + N-Acylsphingosine (R01496, EC 2.3.1.291, 2.3.1.297, 2.3.1.298, 2.3.1.299). Catalysed by sphingoid base N-stearoyltransferase: CERS1; sphingoid base N-palmitoyltransferase: CERS6, CERS5; very-long-chain ceramide synthase: CERS2, CERS4; very-long-chain ceramide synthase / ultra-long-chain ceramide synthase: CERS3.
- Sphingosine <=> Psychosine. UDP-alpha-D-galactose + Sphingosine <=> UDP + Psychosine (R01928, EC 2.4.1.47). Catalysed by ceramide galactosyltransferase: UGT8.
- Sphingosine <=> Sphingosine 1-phosphate. Sphingosine 1-phosphate + H2O <=> Sphingosine + Orthophosphate (R06521, EC 3.1.3.4). Catalysed by phospholipid phosphatase: PLPP3, PLPP1, PLPP2; sphingosine-1-phosphate phosphatase 1: SGPP1; sphingosine-1-phosphate phosphotase 2: SGPP2.
- Sphingosine <=> Psychosine. Psychosine + H2O <=> D-Galactose + Sphingosine (R13179, EC 3.2.1.46). Catalysed by galactosylceramidase: GALC (129496075).
- N-Acylsphingosine <=> Glucosylceramide. Glucosylceramide + H2O <=> D-Glucose + N-Acylsphingosine (R01498, EC 3.2.1.45). Catalysed by glucosylceramidase: GBA1 (129509091); non-lysosomal glucosylceramidase: GBA2 (129494566).
- N-Acylsphingosine <=> Sphingomyelin. Sphingomyelin + H2O <=> N-Acylsphingosine + Choline phosphate (R02541, EC 3.1.4.12). Catalysed by sphingomyelin phosphodiesterase: SMPD1 (129504796); sphingomyelin phosphodiesterase 2: SMPD2 (129512649); sphingomyelin phosphodiesterase 3: SMPD3 (129496738); sphingomyelin phosphodiesterase 4: SMPD4 (129507995); ectonucleotide pyrophosphatase/phosphodiesterase family member 7: ENPP7 (129506348), 129519843.
- N-Acylsphingosine <=> Galactosylceramide. Galactosylceramide + H2O <=> D-Galactose + N-Acylsphingosine (R03617, EC 3.2.1.46). Catalysed by galactosylceramidase: GALC.
- Galactosylceramide <=> GM4. Galactosylceramide + N-Acetylneuraminate <=> GM4 + H2O (R04018, EC 3.2.1.18). Catalysed by sialidase-1: NEU1 (129513132); sialidase-2/3/4: NEU4 (129493732), NEU2 (129493750), NEU3 (129506789).
- Galactosylceramide <=> Sulfatide. Sulfatide + H2O <=> Galactosylceramide + Sulfate (R04856, EC 3.1.6.8). Catalysed by arylsulfatase A: ARSA (129512017).
- N-Acylsphingosine <=> Ceramide 1-phosphate. Ceramide 1-phosphate + H2O <=> N-Acylsphingosine + Orthophosphate (R06522, EC 3.1.3.4). Catalysed by phospholipid phosphatase: PLPP3, PLPP1, PLPP2; sphingosine-1-phosphate phosphatase 1: SGPP1; sphingosine-1-phosphate phosphotase 2: SGPP2.
- N-Acylsphingosine <=> Sphingomyelin. N-Acylsphingosine + Phosphatidylcholine <=> Sphingomyelin + 1,2-Diacyl-sn-glycerol (R08969, EC 2.7.8.27). Catalysed by sphingomyelin synthase / ceramide phosphoethanolamine synthase / phosphatidylethanolamine phospholipase C: SGMS1 (129507907), SGMS2 (129521142).
- S-(Hydroxymethyl)glutathione <=> S-Formylglutathione. S-(Hydroxymethyl)glutathione + NAD+ <=> S-Formylglutathione + NADH + H+ (R06983, EC 1.1.1.284). Catalysed by S-(hydroxymethyl)glutathione dehydrogenase / alcohol dehydrogenase: 129501406, 129501965, 129507961.
- S-Formylglutathione <=> Formate. S-Formylglutathione + H2O <=> Formate + Glutathione (R00527, EC 3.1.2.12). Catalysed by S-formylglutathione hydrolase: ESD (129516534).
- (GlcNAc)2 (Man)5 (Asn)1 <=> (GlcNAc)3 (Man)5 (Asn)1. UDP-N-acetyl-D-glucosamine + G00012 <=> UDP + G00013 (R05983, EC 2.4.1.101). Catalysed by alpha-1,3-mannosyl-glycoprotein beta-1,2-N-acetylglucosaminyltransferase: MGAT1 (129494674).
- (GalNAc)2 (GlcA)1 (S)2 <=> DWA-2. G12336 + H2O <=> DWA-2 + N-Acetylgalactosamine 4-sulfate (R07825, EC 3.2.1.35). Catalysed by hyaluronoglucosaminidase: HYAL4, SPAM1, HYAL2, HYAL1, HYAL3.
- Molybdoenzyme molybdenum cofactor <=> Thio-molybdenum cofactor. Molybdoenzyme molybdenum cofactor + L-Cysteine + Reduced acceptor + H+ <=> Thio-molybdenum cofactor + L-Alanine + H2O + Acceptor (R11583, EC 2.8.1.9). Catalysed by molybdenum cofactor sulfurtransferase: MOCOS (129508752).
- Dopamine <=> 3,4-Dihydroxyphenylacetaldehyde. Dopamine + H2O + Oxygen <=> 3,4-Dihydroxyphenylacetaldehyde + Ammonia + Hydrogen peroxide (R04300, EC 1.4.3.21, 1.4.3.4). Catalysed by monoamine oxidase: MAOB, MAOA; primary-amine oxidase: 129512067, 129512088, AOC2.
- Dopamine <=> 3-Methoxytyramine. S-Adenosyl-L-methionine + Dopamine <=> S-Adenosyl-L-homocysteine + 3-Methoxytyramine (R04301, EC 2.1.1.6). Catalysed by catechol O-methyltransferase: TOMT (129506680), COMT (129507720).
- 3-Methoxytyramine <=> 3-Methoxy-4-hydroxyphenylacetaldehyde. 3-Methoxytyramine + H2O + Oxygen <=> 3-Methoxy-4-hydroxyphenylacetaldehyde + Hydrogen peroxide + Ammonia (R04890, EC 1.4.3.4). Catalysed by monoamine oxidase: MAOB, MAOA.
- 3-Methoxy-4-hydroxyphenylacetaldehyde <=> Homovanillate. 3-Methoxy-4-hydroxyphenylacetaldehyde + NAD+ + H2O <=> Homovanillate + NADH + H+ (R04888, EC 1.2.1.5). Catalysed by aldehyde dehydrogenase (NAD(P)+): ALDH3A1, 129502882, ALDH3B1.
- Homovanillate <=> 3,4-Dihydroxyphenylacetate. S-Adenosyl-L-methionine + 3,4-Dihydroxyphenylacetate <=> S-Adenosyl-L-homocysteine + Homovanillate (R03304, EC 2.1.1.6). Catalysed by catechol O-methyltransferase: TOMT, COMT.
- 3-Methoxy-4-hydroxyphenylacetaldehyde <=> Homovanillate. 3-Methoxy-4-hydroxyphenylacetaldehyde + NADP+ + H2O <=> Homovanillate + NADPH + H+ (R04889, EC 1.2.1.5). Catalysed by aldehyde dehydrogenase (NAD(P)+): ALDH3A1, 129502882, ALDH3B1.
- gamma-L-Glutamyl-L-cysteine <=> 5-Oxoproline + L-Cysteine (R02743, EC 4.3.2.9). Catalysed by gamma-glutamylcyclotransferase: GGCT (129502852).
- 5-Oxoproline <=> L-Glutamate. ATP + 5-Oxoproline + 2 H2O <=> ADP + Orthophosphate + L-Glutamate (R00251, EC 3.5.2.9). Catalysed by 5-oxoprolinase (ATP-hydrolysing): OPLAH (129502569).
- Propanoate <=> Propanoyl-CoA. ATP + Propanoate + CoA <=> AMP + Diphosphate + Propanoyl-CoA (R00925, EC 6.2.1.1, 6.2.1.17). Catalysed by acetyl-CoA synthetase: ACSS1, ACSS2; propionyl-CoA synthetase: ACSS3 (129520529).
- D-Tagatose 6-phosphate <=> D-Tagatose 1,6-bisphosphate. D-Tagatose 6-phosphate + ATP <=> D-Tagatose 1,6-bisphosphate + ADP (R03236, EC 2.7.1.11). Catalysed by 6-phosphofructokinase 1: 129498336, PFKL, PFKM, PFKP.
- D-Tagatose 6-phosphate <=> D-Tagatose 1,6-bisphosphate. CTP + D-Tagatose 6-phosphate <=> CDP + D-Tagatose 1,6-bisphosphate (R03237, EC 2.7.1.11). Catalysed by 6-phosphofructokinase 1: 129498336, PFKL, PFKM, PFKP.
- D-Tagatose 6-phosphate <=> D-Tagatose 1,6-bisphosphate. UTP + D-Tagatose 6-phosphate <=> UDP + D-Tagatose 1,6-bisphosphate (R03238, EC 2.7.1.11). Catalysed by 6-phosphofructokinase 1: 129498336, PFKL, PFKM, PFKP.
- D-Tagatose 6-phosphate <=> D-Tagatose 1,6-bisphosphate. ITP + D-Tagatose 6-phosphate <=> IDP + D-Tagatose 1,6-bisphosphate (R03239, EC 2.7.1.11). Catalysed by 6-phosphofructokinase 1: 129498336, PFKL, PFKM, PFKP.
- D-myo-Inositol 1,4,5-trisphosphate <=> 1D-myo-Inositol 1,4-bisphosphate. D-myo-Inositol 1,4,5-trisphosphate + H2O <=> 1D-myo-Inositol 1,4-bisphosphate + Orthophosphate (R03394, EC 3.1.3.56). Catalysed by inositol polyphosphate 5-phosphatase INPP5A: INPP5A; inositol polyphosphate 5-phosphatase INPP5J/K: INPP5K, INPP5J.
- 1D-myo-Inositol 1,4-bisphosphate <=> myo-Inositol 4-phosphate. 1D-myo-Inositol 1,4-bisphosphate + H2O <=> myo-Inositol 4-phosphate + Orthophosphate (R03393, EC 3.1.3.57). Catalysed by inositol polyphosphate 1-phosphatase: INPP1.
- myo-Inositol 4-phosphate <=> myo-Inositol. myo-Inositol 4-phosphate + H2O <=> myo-Inositol + Orthophosphate (R01186, EC 3.1.3.25). Catalysed by myo-inositol-1(or 4)-monophosphatase: IMPA1, IMPA2.
- D-myo-Inositol 1,4,5-trisphosphate <=> 1D-myo-Inositol 1,3,4,5-tetrakisphosphate. 1D-myo-Inositol 1,3,4,5-tetrakisphosphate + H2O <=> D-myo-Inositol 1,4,5-trisphosphate + Orthophosphate (R03434, EC 3.1.3.62). Catalysed by multiple inositol-polyphosphate phosphatase / 2,3-bisphosphoglycerate 3-phosphatase: MINPP1.
- 1D-myo-Inositol 1,3,4,5-tetrakisphosphate <=> 1D-myo-Inositol 1,3,4-trisphosphate. ATP + 1D-myo-Inositol 1,3,4-trisphosphate <=> ADP + 1D-myo-Inositol 1,3,4,5-tetrakisphosphate (R03428, EC 2.7.1.159). Catalysed by inositol-1,3,4-trisphosphate 5/6-kinase / inositol-tetrakisphosphate 1-kinase: ITPK1.
- D-myo-Inositol 1,4,5-trisphosphate <=> 1D-myo-Inositol 1,4,5,6-tetrakisphosphate. ATP + D-myo-Inositol 1,4,5-trisphosphate <=> ADP + 1D-myo-Inositol 1,4,5,6-tetrakisphosphate (R05800, EC 2.7.1.151). Catalysed by inositol-polyphosphate multikinase: IPMK.
- 1D-myo-Inositol 1,4,5,6-tetrakisphosphate <=> 1D-myo-Inositol 1,3,4,5,6-pentakisphosphate. ATP + 1D-myo-Inositol 1,4,5,6-tetrakisphosphate <=> ADP + 1D-myo-Inositol 1,3,4,5,6-pentakisphosphate (R05801, EC 2.7.1.151). Catalysed by inositol-polyphosphate multikinase: IPMK.

This pathway is Metabolic pathways - Nyctereutes procyonoides (raccoon dog).
KEGG pathway npo01100
